Shewanella_sediminis_HAW-EB3_SEED_model (yw595/SEED): Leucine Degradation and HMG-CoA Metabolism
Organism: Shewanella sediminis
10 reactions and 13 genes.

- HMG-CoA <-> H2O + 3-Methylglutaconyl-CoA in the cytosol. (S)-3-Hydroxy-3-methylglutaryl-CoA hydro-lyase (EC 4.2.1.18), encoded by peg.1276.
- ATP + H2CO3 + Dimethylacryloyl-CoA <-> ADP + Phosphate + H+ + 3-Methylglutaconyl-CoA in the cytosol. 3-Methylcrotonoyl-CoA:carbon-dioxide ligase (ADP-forming) (EC 6.4.1.4), encoded by peg.1275 and peg.1277.
- 2-Oxoglutarate + L-Leucine <-> L-Glutamate + 4MOP in the cytosol. L-Leucine:2-oxoglutarate aminotransferase (EC 2.6.1.6), encoded by (peg.3718) or (peg.3731).
- H2O + NAD + L-Leucine <-> NADH + NH3 + H+ + 4MOP in the cytosol. L-leucine:NAD+ oxidoreductase(deaminating) (EC 1.4.1.9), encoded by peg.1651.
- TPP + H+ + 4MOP -> CO2 + 3-Methyl-1-hydroxybutyl-TPP in the cytosol. rxn07432 (EC 1.2.4.4), encoded by peg.2064 and peg.2065.
- Lipoamide + 3-Methyl-1-hydroxybutyl-TPP <-> TPP + S-(3-Methylbutanoyl)-dihydrolipoamide-E in the cytosol. rxn07433 (EC 1.2.4.4), encoded by peg.2064 and peg.2065.
- Dihydrolipoamide + Isovaleryl-CoA <-> CoA + S-(3-Methylbutanoyl)-dihydrolipoamide-E in the cytosol. 3-methylbutanoyl-CoA:enzyme N6-(dihydrolipoyl)lysine (EC 2.3.1.168), encoded by peg.2063.
- FAD + Isovaleryl-CoA <-> FADH2 + Dimethylacryloyl-CoA in the cytosol. 3-Methylbutanoyl-CoA:(acceptor) 2,3-oxidoreductase (EC 1.3.99.3), encoded by peg.1278.
- HMG-CoA <-> Acetyl-CoA + Acetoacetate in the cytosol. (S)-3-Hydroxy-3-methylglutaryl-CoA acetoacetate-lyase (EC 4.1.3.4), encoded by peg.1274.
- Succinyl-CoA + Acetoacetate <-> Succinate + Acetoacetyl-CoA in the cytosol. Succinyl-CoA:3-oxo-acid CoA-transferase (EC 2.8.3.5), encoded by peg.1272 and peg.1273.

Genes: peg.1276, peg.1272, peg.1273, peg.3718, peg.3731, peg.1278, peg.1651, peg.1275, peg.1277, peg.2064, peg.2065, peg.1274, peg.2063